Cardiolipin Biosynthesis CL(16:0/18:1(9Z)/22:6(4Z,7Z,10Z,13Z,16Z,19Z)/22:6(4Z,7Z,10Z,13Z,16Z,19Z)) (SMP0027260, PW028137)

Organism: Homo sapiens
Category: Metabolite Pathway / Metabolic

Summary:
Cardiolipin (CL) is an important component of the inner mitochondrial membrane where it constitutes about 20% of the total lipid composition. It is essential for the optimal function of numerous enzymes that are involved in mitochondrial energy metabolism. (Wikipedia) Cardiolipin biosynthesis occurs mainly in the mitochondria, but there also exists an alternative synthesis route for CDP-diacylglycerol that takes place in the endoplasmic reticulum. This second route may supplement this pathway. All membrane-localized enzymes are coloured dark green in the image. First, dihydroxyacetone phosphate (or glycerone phosphate) from glycolysis is used by the cytosolic enzyme glycerol-3-phosphate dehydrogenase [NAD(+)] to synthesize sn-glycerol 3-phosphate. Second, the mitochondrial outer membrane enzyme glycerol-3-phosphate acyltransferase esterifies an acyl-group to the sn-1 position of sn-glycerol 3-phosphate to form 1-acyl-sn-glycerol 3-phosphate (lysophosphatidic acid or LPA). Third, the enzyme 1-acyl-sn-glycerol-3-phosphate acyltransferase converts LPA into phosphatidic acid (PA or 1,2-diacyl-sn-glycerol 3-phosphate) by esterifying an acyl-group to the sn-2 position of the glycerol backbone. PA is then transferred to the inner mitochondrial membrane to continue cardiolipin synthesis. Fourth, magnesium-dependent phosphatidate cytidylyltransferase catalyzes the conversion of PA into CDP-diacylglycerol. Fifth, CDP-diacylglycerol--glycerol-3-phosphate 3-phosphatidyltransferase synthesizes phosphatidylglycerophosphate (PGP). Sixth, phosphatidylglycerophosphatase and protein-tyrosine phosphatase dephosphorylates PGP to form phosphatidylglycerol (PG). Last, cardiolipin synthase catalyzes the synthesis of cardiolipin by transferring a phosphatidyl group from a second CDP-diacylglycerol to PG. It requires a divalent metal cation cofactor.

Proteins:
Phosphatidate cytidylyltransferase 2 (CDS2, O95674); Cardiolipin synthase (CRLS1, Q9UJA2); CDP-diacylglycerol--glycerol-3-phosphate 3-phosphatidyltransferase, mitochondrial (PGS1, Q32NB8); Glycerol-3-phosphate acyltransferase 1, mitochondrial (GPAM, Q9HCL2); Glycerol-3-phosphate dehydrogenase [NAD(+)], cytoplasmic (GPD1, P21695); Phosphatidylglycerophosphatase and protein-tyrosine phosphatase 1 (PTPMT1, Q8WUK0); 1-acyl-sn-glycerol-3-phosphate acyltransferase epsilon (AGPAT5, Q9NUQ2)

Metabolites:
CDP-DG(16:0/18:1(9Z)); CDP-DG(22:6(4Z,7Z,10Z,13Z,16Z,19Z)/22:6(4Z,7Z,10Z,13Z,16Z,19Z)); CL(16:0/18:1(9Z)/22:6(4Z,7Z,10Z,13Z,16Z,19Z)/22:6(4Z,7Z,10Z,13Z,16Z,19Z)); Coenzyme A; Cytidine monophosphate; Cytidine triphosphate; Dihydroxyacetone phosphate; Glycerol 3-phosphate; Hydrogen Ion; LPA(16:0/0:0); NAD; NADH; Oleoyl-CoA; PA(16:0/18:1(9Z)); PG(16:0/18:1(9Z)); PGP(16:0/18:1(9Z)); Palmityl-CoA; Phosphate; Pyrophosphate; Water

Reactions:
1. NADH + Dihydroxyacetone phosphate + Hydrogen Ion => NAD + Glycerol 3-phosphate; enzyme: Glycerol-3-phosphate dehydrogenase [NAD(+)], cytoplasmic (GPD1)
2. Palmityl-CoA + Glycerol 3-phosphate => Coenzyme A + LPA(16:0/0:0); enzyme: Glycerol-3-phosphate acyltransferase 1, mitochondrial (GPAM)
3. Oleoyl-CoA + LPA(16:0/0:0) => Coenzyme A + PA(16:0/18:1(9Z)); enzyme: 1-acyl-sn-glycerol-3-phosphate acyltransferase epsilon (AGPAT5)
4. PA(16:0/18:1(9Z)) + Cytidine triphosphate => CDP-DG(16:0/18:1(9Z)) + Pyrophosphate; enzyme: Phosphatidate cytidylyltransferase 2 (CDS2); EC 2.7.7.41
5. CDP-DG(16:0/18:1(9Z)) + Glycerol 3-phosphate => Cytidine monophosphate + PGP(16:0/18:1(9Z)); enzyme: CDP-diacylglycerol--glycerol-3-phosphate 3-phosphatidyltransferase, mitochondrial (PGS1); EC 2.7.8.5
6. Water + PGP(16:0/18:1(9Z)) => PG(16:0/18:1(9Z)) + Phosphate; enzyme: Phosphatidylglycerophosphatase and protein-tyrosine phosphatase 1 (PTPMT1)
7. PG(16:0/18:1(9Z)) + CDP-DG(22:6(4Z,7Z,10Z,13Z,16Z,19Z)/22:6(4Z,7Z,10Z,13Z,16Z,19Z)) => Cytidine monophosphate + CL(16:0/18:1(9Z)/22:6(4Z,7Z,10Z,13Z,16Z,19Z)/22:6(4Z,7Z,10Z,13Z,16Z,19Z)); enzyme: Cardiolipin synthase (CRLS1)

Linked pathways:
Glycolysis via Dihydroxyacetone phosphate

References:
PMID 16678169, PMID 21173190, PMID 22409430, PMID 18238778, PMID 16460752, PMID 24549054, PMID 7772607, PMID 14702039, PMID 17974005